A KEGG organism pathway
Organism: Bombus vosnesenskii (yellow-faced bumblebee) (Eukaryotes > Animals > Insects > Hymenoptera) (part 7 of 9)
Projected from a reference pathway through KEGG orthologs, so not all of it need apply to this organism.

## Further reactions
  2-Polyprenyl-6-methoxyphenol <=> 2-Polyprenyl-6-methoxy-1,4-benzoquinone. 2-Polyprenyl-6-methoxyphenol + Oxygen <=> 2-Polyprenyl-6-methoxy-1,4-benzoquinone + H2O (R08773, EC 1.14.13.-). Catalysed by 4-hydroxy-3-polyprenylbenzoate 5-hydroxylase / 2-methoxy-6-polyprenylphenol 4-hydroxylase: Coq6.
  2-Polyprenyl-6-methoxy-1,4-benzoquinone <=> 2-Polyprenyl-3-methyl-6-methoxy-1,4-benzoquinone. 2-Polyprenyl-6-methoxy-1,4-benzoquinone + S-Adenosyl-L-methionine <=> 2-Polyprenyl-3-methyl-6-methoxy-1,4-benzoquinone + S-Adenosyl-L-homocysteine (R08774). Catalysed by 2-methoxy-6-polyprenyl-1,4-benzoquinol methylase: Coq5.
  2-Polyprenyl-3-methyl-6-methoxy-1,4-benzoquinone <=> 2-Polyprenyl-3-methyl-5-hydroxy-6-methoxy-1,4-benzoquinone. 2-Polyprenyl-3-methyl-6-methoxy-1,4-benzoquinone + Reduced acceptor + Oxygen <=> 2-Polyprenyl-3-methyl-5-hydroxy-6-methoxy-1,4-benzoquinone + Acceptor + H2O (R08775, EC 1.14.13.-). Catalysed by 3-demethoxyubiquinol 3-hydroxylase: Coq7.
  L-Homocysteine <=> L-Methionine. S-Methyl-L-methionine + L-Homocysteine <=> 2 L-Methionine (R11063, EC 2.1.1.10). Catalysed by homocysteine S-methyltransferase: 117240598, 117240601.
  Sucrose <=> D-Glucose + D-Fructose. Sucrose + H2O <=> D-Fructose + D-Glucose (R00801, EC 3.2.1.20). Catalysed by alpha-glucosidase: Hbg3 (117233421), 117235298, 117235313, 117239768; lysosomal alpha-glucosidase: 117237021.
  alpha,alpha-Trehalose <=> D-Glucose. alpha,alpha-Trehalose + H2O <=> 2 D-Glucose (R00010, EC 3.2.1.28). Catalysed by alpha,alpha-trehalase: 117242995.
  UDP-glucose <=> alpha,alpha'-Trehalose 6-phosphate. UDP-glucose + alpha-D-Glucose 6-phosphate <=> UDP + alpha,alpha'-Trehalose 6-phosphate (R02737, EC 2.4.1.15). Catalysed by trehalose 6-phosphate synthase/phosphatase: Tps1 (117234349).
  alpha,alpha'-Trehalose 6-phosphate <=> alpha,alpha-Trehalose. alpha,alpha'-Trehalose 6-phosphate + H2O <=> alpha,alpha-Trehalose + Orthophosphate (R02778, EC 3.1.3.12). Catalysed by trehalose 6-phosphate synthase/phosphatase: Tps1.
  Cellulose <=> Cellodextrin. Cellulose + H2O <=> Cellulose + Cellodextrin (R11307, EC 3.2.1.4). Catalysed by endoglucanase: 117238740.
  Cellodextrin <=> Cellobiose (R11308, EC 3.2.1.4). Catalysed by endoglucanase: 117238740.
  UDP-glucuronate <=> D-Glucuronate. UDP-glucuronate + H2O <=> UDP + D-Glucuronate (R08615, EC 2.4.1.17). Catalysed by glucuronosyltransferase: 117231400, 117231401, 117231402, 117232335, 117233074, 117233801, 117241042.
  D-Glucuronolactone <=> D-Glucarate. D-Glucuronolactone + NAD+ + 2 H2O <=> D-Glucarate + NADH + H+ (R02957, EC 1.2.1.3). Catalysed by aldehyde dehydrogenase (NAD+): Aldh, 117242272; aldehyde dehydrogenase family 7 member A1: Aldh7A1.
  L-Arabitol <=> L-Arabinose. L-Arabitol + NAD+ <=> L-Arabinose + NADH + H+ (R01758, EC 1.1.1.21). Catalysed by aldehyde reductase: 117240154, 117240155, 117240156.
  L-Arabitol <=> L-Arabinose. L-Arabitol + NADP+ <=> L-Arabinose + NADPH + H+ (R01759, EC 1.1.1.21). Catalysed by aldehyde reductase: 117240154, 117240155, 117240156.
  (GlcNAc)3 (Man)3 (Asn)1 <=> (GlcNAc)3 (LFuc)1 (Man)3 (Asn)1. GDP-L-fucose + G00014 <=> GDP + G10770 (R09319, EC 2.4.1.68). Catalysed by glycoprotein 6-alpha-L-fucosyltransferase: FucT6.
  (Gal)1 (GlcNAc)3 (LFuc)1 (Man)3 (Asn)1 <=> (Gal)1 (GlcNAc)2 (LFuc)1 (Man)3 (Asn)1. G13057 + H2O <=> N-Acetyl-D-glucosamine + G13058 (R09323, EC 3.2.1.52). Catalysed by hexosaminidase: 117238206, 117243317.
  (Gal)1 (GlcNAc)2 (LFuc)1 (Man)3 (Asn)1 <=> (Gal)1 (GlcNAc)2 (LFuc)2 (Man)3 (Asn)1. GDP-L-fucose + G13058 <=> GDP + G13059 (R09324, EC 2.4.1.-). Catalysed by alpha-1,3-fucosyltransferase: FucTC (117241070).
  (GlcNAc)3 (LFuc)1 (Man)3 (Asn)1 <=> (GlcNAc)3 (LFuc)2 (Man)3. GDP-L-fucose + G10770 <=> GDP + G05477 (R11318, EC 2.4.1.214). Catalysed by glycoprotein 3-alpha-L-fucosyltransferase: FucTA (117235687).
  (GlcNAc)3 (LFuc)2 (Man)3 <=> (GlcNAc)2 (LFuc)2 (Man)3 (Asn)1. G05477 + H2O <=> G10920 + N-Acetyl-D-glucosamine (R11317, EC 3.2.1.52). Catalysed by beta-hexosaminidase Fdl: fdl (117233990).
  (GlcNAc)4 (Man)3 (Xyl)1 (Asn)1 <=> (GlcNAc)4 (LFuc)1 (Man)3 (Xyl)1 (Asn)1. GDP-L-fucose + G00179 <=> GDP + G13056 (R09318, EC 2.4.1.214). Catalysed by glycoprotein 3-alpha-L-fucosyltransferase: FucTA.
  Indole-3-acetaldehyde <=> Indole-3-acetate. Indole-3-acetaldehyde + NAD+ + H2O <=> Indole-3-acetate + NADH + H+ (R02678, EC 1.2.1.3). Catalysed by aldehyde dehydrogenase (NAD+): Aldh, 117242272; aldehyde dehydrogenase family 7 member A1: Aldh7A1.
  3,4-Dihydroxyphenylacetaldehyde <=> 3,4-Dihydroxyphenylacetate. 3,4-Dihydroxyphenylacetaldehyde + NAD+ + H2O <=> 3,4-Dihydroxyphenylacetate + NADH + H+ (R03300, EC 1.2.1.5). Catalysed by aldehyde dehydrogenase (NAD(P)+): Aldh-III.
  3,4-Dihydroxyphenylacetaldehyde <=> 3,4-Dihydroxyphenylacetate. 3,4-Dihydroxyphenylacetaldehyde + NADP+ + H2O <=> 3,4-Dihydroxyphenylacetate + NADPH + H+ (R03302, EC 1.2.1.5). Catalysed by aldehyde dehydrogenase (NAD(P)+): Aldh-III.
  Formylanthranilate <=> Anthranilate. Formylanthranilate + H2O <=> Formate + Anthranilate (R00988, EC 3.5.1.9). Catalysed by arylformamidase: KFase.
  L-Kynurenine <=> 4-(2-Aminophenyl)-2,4-dioxobutanoate. L-Kynurenine + 2-Oxoglutarate <=> 4-(2-Aminophenyl)-2,4-dioxobutanoate + L-Glutamate (R01956, EC 2.6.1.7). Catalysed by kynurenine---oxoglutarate transaminase / cysteine-S-conjugate beta-lyase / glutamine---phenylpyruvate transaminase: Kyat; kynurenine/2-aminoadipate aminotransferase: 117232479, 117239858.
  3-Hydroxyanthranilate <=> Cinnavalininate. 2 3-Hydroxyanthranilate + 4 Oxygen <=> Cinnavalininate + 2 Superoxide + 2 Hydrogen peroxide + 2 H+ (R02670, EC 1.11.1.6). Catalysed by catalase: Cat.
  Nicotinate D-ribonucleotide <=> Nicotinate. Nicotinate D-ribonucleotide + Diphosphate + ADP + Orthophosphate <=> Nicotinate + 5-Phospho-alpha-D-ribose 1-diphosphate + ATP + H2O + H+ (R01724, EC 6.3.4.21). Catalysed by nicotinate phosphoribosyltransferase: Naprt (117230233).
  Nicotinate D-ribonucleotide <=> Nicotinate D-ribonucleoside. Nicotinate D-ribonucleotide + H2O <=> Nicotinate D-ribonucleoside + Orthophosphate (R03346, EC 3.1.3.5). Catalysed by 5'-nucleotidase: Nt5b; 5'-nucleotidase: 117243346.
  Nicotinate D-ribonucleotide <=> Nicotinate D-ribonucleoside. Nicotinate D-ribonucleotide + ADP <=> Nicotinate D-ribonucleoside + ATP (R03347, EC 2.7.1.173). Catalysed by nicotinamide/nicotinate riboside kinase: Nrk1 (117234034).
  NAD+ <=> Nicotinamide. NAD+ + H2O <=> Nicotinamide + ADP-ribose (R00102, EC 3.2.2.6). Catalysed by NAD(+) hydrolase SARM1: Sarm (117235418).
  NAD+ <=> NADP+. ATP + NAD+ <=> ADP + NADP+ (R00104, EC 2.7.1.23). Catalysed by NAD+ kinase: 117234363, 117235821, 117243360.
  NAD+ <=> Nicotinamide. NAD+ + Histone N6-acetyl-L-lysine + H2O <=> Nicotinamide + Histone-L-lysine + O-Acetyl-ADP-ribose + H+ (R10633, EC 2.3.1.286). Catalysed by NAD-dependent protein deacetylase sirtuin 1: Sirt1 (117233239); NAD-dependent protein deacetylase sirtuin 2: Sirt2 (117230280); NAD-dependent protein deacetylase/lipoamidase sirtuin 4: Sirt4 (117232718); NAD-dependent protein deacetylase sirtuin 5: 117242946; NAD-dependent protein deacetylase sirtuin 6: Sirt6 (117235884); NAD-dependent protein deacetylase sirtuin 7: Sirt7 (117231299).
  NAD+ <=> Nicotinamide. NAD+ + Protein N6-acetyl-L-lysine + H2O <=> Nicotinamide + Protein lysine + O-Acetyl-ADP-ribose + H+ (R10634, EC 2.3.1.286). Catalysed by NAD-dependent protein deacetylase sirtuin 1: Sirt1; NAD-dependent protein deacetylase sirtuin 2: Sirt2; NAD-dependent protein deacetylase/lipoamidase sirtuin 4: Sirt4; NAD-dependent protein deacetylase sirtuin 5: 117242946; NAD-dependent protein deacetylase sirtuin 6: Sirt6; NAD-dependent protein deacetylase sirtuin 7: Sirt7.
  dGDP <=> dGTP. dGTP + Pyruvate <=> dGDP + Phosphoenolpyruvate (R01858, EC 2.7.1.40). Catalysed by pyruvate kinase: 117235800, 117235801.
  dGDP <=> dGMP. ATP + dGMP <=> ADP + dGDP (R02090, EC 2.7.4.8). Catalysed by guanylate kinase: 117230927.
  dCDP <=> dCMP. ATP + dCMP <=> ADP + dCDP (R01665, EC 2.7.4.14). Catalysed by UMP-CMP kinase: Dak1.
  Links Enzyme N6-(lipoyl)lysine + 4-Methyl-2-oxopentanoate and [Dihydrolipoyllysine-residue (2-methylpropanoyl)transferase] S-(3-methylbutanoyl)dihydrolipoyllysine. 4-Methyl-2-oxopentanoate + Enzyme N6-(lipoyl)lysine <=> [Dihydrolipoyllysine-residue (2-methylpropanoyl)transferase] S-(3-methylbutanoyl)dihydrolipoyllysine + CO2 (R01702, EC 1.2.4.4). Catalysed by 2-oxoisovalerate dehydrogenase E1 component subunit alpha: BckdhA; 2-oxoisovalerate dehydrogenase E1 component subunit beta: BckdhB.
  L-Arginine <=> N(omega)-Hydroxyarginine. L-Arginine + Oxygen + NADPH + H+ <=> N(omega)-Hydroxyarginine + NADP+ + H2O (R00558, EC 1.14.13.39). Catalysed by nitric-oxide synthase, brain: Nos (117239566).
  N(omega)-Hydroxyarginine <=> Nitric oxide. NADPH + 2 N(omega)-Hydroxyarginine + 2 Oxygen + H+ <=> NADP+ + 2 Nitric oxide + 2 L-Citrulline + 2 H2O (R00111, EC 1.14.13.39). Catalysed by nitric-oxide synthase, brain: Nos.
  4-Aminobutanoate <=> Homocarnosine. Homocarnosine + H2O <=> 4-Aminobutanoate + L-Histidine (R01992, EC 3.4.13.18). Catalysed by cytosolic nonspecific dipeptidase: Cndp2.
  L-Citrulline <=> L-Arginine. 2 L-Arginine + 4 Oxygen + 3 NADPH + 3 H+ <=> 2 Nitric oxide + 2 L-Citrulline + 3 NADP+ + 4 H2O (R00557, EC 1.14.13.39). Catalysed by nitric-oxide synthase, brain: Nos.
  Pyridoxal phosphate <=> Pyridoxamine phosphate. Pyridoxamine phosphate + H2O + Oxygen <=> Pyridoxal phosphate + Ammonia + Hydrogen peroxide (R00277, EC 1.4.3.5). Catalysed by pyridoxamine 5'-phosphate oxidase: 117235120, 117237946.
  Pyridoxamine phosphate <=> Pyridoxamine. ATP + Pyridoxamine <=> ADP + Pyridoxamine phosphate (R02493, EC 2.7.1.35). Catalysed by pyridoxine kinase: Pdxk.
  Pyridoxamine phosphate <=> Pyridoxamine. Pyridoxamine + Orthophosphate <=> Pyridoxamine phosphate + H2O (R02494, EC 3.1.3.74). Catalysed by pyridoxal phosphate phosphatase PHOSPHO2: 117241976.
  D-Gluconic acid <=> D-Glucono-1,5-lactone. D-Glucono-1,5-lactone + H2O <=> D-Gluconic acid (R01519, EC 3.1.1.17). Catalysed by gluconolactonase: 117236558, 117236559.
  D-Glucono-1,5-lactone <=> D-Glucose. D-Glucose + Quinone <=> D-Glucono-1,5-lactone + Hydroquinone (R00305, EC 1.1.5.9). Catalysed by glucose 1-dehydrogenase (FAD, quinone): 117231080, 117231081, 117237600, 117238744.
  Tryptamine <=> Indole-3-acetaldehyde. Tryptamine + H2O + Oxygen <=> Indole-3-acetaldehyde + Ammonia + Hydrogen peroxide (R02173, EC 1.4.3.4). Catalysed by monoamine oxidase: 117242781.
  Androstenedione <=> 5alpha-Androstane-3,17-dione. 5alpha-Androstane-3,17-dione + NADP+ <=> Androstenedione + NADPH + H+ (R10242, EC 1.3.1.22). Catalysed by 3-oxo-5-alpha-steroid 4-dehydrogenase 3 / polyprenol reductase: 117238340.
  Androsterone <=> Androsterone glucuronide. Androsterone + UDP-glucuronate <=> Androsterone glucuronide + UDP (R02478, EC 2.4.1.17). Catalysed by glucuronosyltransferase: 117231400, 117231401, 117231402, 117232335, 117233074, 117233801, 117241042.
  Estrone <=> Estradiol-17beta. Estradiol-17beta + NAD+ <=> Estrone + NADH + H+ (R02352, EC 1.1.1.62). Catalysed by 17beta-estradiol 17-dehydrogenase / very-long-chain 3-oxoacyl-CoA reductase: 117233106, 117233872; 17beta-estradiol 17-dehydrogenase / 3alpha(17beta)-hydroxysteroid dehydrogenase (NAD+) / 3-oxoacyl-[acyl-carrier protein] reductase alpha subunit: 117243426.
  Estriol <=> 16alpha-Hydroxyestrone. Estriol + NAD+ <=> 16alpha-Hydroxyestrone + NADH + H+ (R04681, EC 1.1.1.62). Catalysed by 17beta-estradiol 17-dehydrogenase / very-long-chain 3-oxoacyl-CoA reductase: 117233106, 117233872; 17beta-estradiol 17-dehydrogenase / 3alpha(17beta)-hydroxysteroid dehydrogenase (NAD+) / 3-oxoacyl-[acyl-carrier protein] reductase alpha subunit: 117243426.
  Estriol <=> 16alpha-Hydroxyestrone. Estriol + NADP+ <=> 16alpha-Hydroxyestrone + NADPH + H+ (R04682, EC 1.1.1.62). Catalysed by 17beta-estradiol 17-dehydrogenase / very-long-chain 3-oxoacyl-CoA reductase: 117233106, 117233872; 17beta-estradiol 17-dehydrogenase / 3alpha(17beta)-hydroxysteroid dehydrogenase (NAD+) / 3-oxoacyl-[acyl-carrier protein] reductase alpha subunit: 117243426.
  Estrone <=> Estradiol-17beta. Estradiol-17beta + NADP+ <=> Estrone + NADPH + H+ (R02353, EC 1.1.1.62). Catalysed by 17beta-estradiol 17-dehydrogenase / very-long-chain 3-oxoacyl-CoA reductase: 117233106, 117233872; 17beta-estradiol 17-dehydrogenase / 3alpha(17beta)-hydroxysteroid dehydrogenase (NAD+) / 3-oxoacyl-[acyl-carrier protein] reductase alpha subunit: 117243426.
  Thymidine <=> dTMP. ATP + Thymidine <=> ADP + dTMP (R01567, EC 2.7.1.145). Catalysed by deoxynucleoside kinase: dnk.
  Thymidine <=> dTMP. dTMP + H2O <=> Thymidine + Orthophosphate (R01569, EC 3.1.3.5, 3.1.3.89). Catalysed by 5'-nucleotidase: Nt5b; 5'-deoxynucleotidase: 117234002; 5'-nucleotidase: 117243346.
  Biotin <=> Biotinyl-5'-AMP. ATP + Biotin <=> Diphosphate + Biotinyl-5'-AMP (R01074, EC 6.3.4.10, 6.3.4.11, 6.3.4.15, 6.3.4.9). Catalysed by biotin---protein ligase: Hcs (117231240).
  Biotinyl-5'-AMP <=> Holo-[carboxylase]. Biotinyl-5'-AMP + Apo-[carboxylase] <=> AMP + Holo-[carboxylase] (R05145, EC 6.3.4.10, 6.3.4.11, 6.3.4.15, 6.3.4.9). Catalysed by biotin---protein ligase: Hcs.
  HCO3- <=> CO2. HCO3- + H+ <=> CO2 + H2O (R10092, EC 4.2.1.1). Catalysed by carbonic anhydrase: 117230457, 117230540, 117230541, 117230542, 117230600, 117232914, CAH1 (117239205), CAH1 (117242708); carbonic anhydrase: CAHbeta (117234654); carbonic anhydrase 4: 117230637.
  Starch <=> Dextrin. Starch <=> Dextrin + Maltose (R02112, EC 3.2.1.1). Catalysed by alpha-amylase: 117233531.
  Maltodextrin <=> Maltose. Maltodextrin + H2O <=> Maltose (R11262, EC 3.2.1.1). Catalysed by alpha-amylase: 117233531.
  Maltose <=> D-Glucose. Maltose + H2O <=> 2 D-Glucose (R00028, EC 3.2.1.20). Catalysed by alpha-glucosidase: Hbg3, 117235298, 117235313, 117239768; lysosomal alpha-glucosidase: 117237021.
  S-Adenosyl-L-homocysteine <=> S-Adenosyl-L-methionine. S-Adenosyl-L-methionine + Glycine <=> S-Adenosyl-L-homocysteine + Sarcosine (R00367, EC 2.1.1.20). Catalysed by glycine N-methyltransferase: Gnmt (117231350).
  6-Pyruvoyltetrahydropterin <=> 6-Lactoyl-5,6,7,8-tetrahydropterin. 6-Lactoyl-5,6,7,8-tetrahydropterin + NADP+ <=> 6-Pyruvoyltetrahydropterin + NADPH + H+ (R04285, EC 1.1.1.21). Catalysed by aldehyde reductase: 117240154, 117240155, 117240156.
  6-Lactoyl-5,6,7,8-tetrahydropterin <=> Tetrahydrobiopterin. Tetrahydrobiopterin + NADP+ <=> 6-Lactoyl-5,6,7,8-tetrahydropterin + NADPH + H+ (R01813, EC 1.1.1.153). Catalysed by sepiapterin reductase: Sptr.
  Tetrahydrobiopterin <=> Dihydrobiopterin. Dihydrobiopterin + NADH + H+ <=> Tetrahydrobiopterin + NAD+ (R01793, EC 1.5.1.34). Catalysed by dihydropteridine reductase: Dhpr (117240234).
  7,8-Dihydrobiopterin <=> Sepiapterin. 7,8-Dihydrobiopterin + NADP+ <=> Sepiapterin + NADPH + H+ (R02975, EC 1.1.1.153). Catalysed by sepiapterin reductase: Sptr.
  Tetrahydrobiopterin <=> Dihydrobiopterin. Dihydrobiopterin + NADPH + H+ <=> Tetrahydrobiopterin + NADP+ (R01794, EC 1.5.1.34). Catalysed by dihydropteridine reductase: Dhpr.
  Tetrahydrobiopterin <=> 4a-Hydroxytetrahydrobiopterin. L-Phenylalanine + Tetrahydrobiopterin + Oxygen <=> L-Tyrosine + 4a-Hydroxytetrahydrobiopterin (R07211, EC 1.14.16.1). Catalysed by phenylalanine-4-hydroxylase: Hn.
  4a-Hydroxytetrahydrobiopterin <=> Dihydrobiopterin. 4a-Hydroxytetrahydrobiopterin <=> Dihydrobiopterin + H2O (R04734, EC 4.2.1.96). Catalysed by 4a-hydroxytetrahydrobiopterin dehydratase: Pcd (117242770).
  Tetrahydrobiopterin <=> 4a-Hydroxytetrahydrobiopterin. L-Tyrosine + Tetrahydrobiopterin + Oxygen <=> 3,4-Dihydroxy-L-phenylalanine + 4a-Hydroxytetrahydrobiopterin (R07212, EC 1.14.16.2). Catalysed by tyrosine 3-monooxygenase: ple.
  Tetrahydrobiopterin <=> 4a-Hydroxytetrahydrobiopterin. L-Tryptophan + Tetrahydrobiopterin + Oxygen <=> 5-Hydroxy-L-tryptophan + 4a-Hydroxytetrahydrobiopterin (R07213, EC 1.14.16.4). Catalysed by tryptophan 5-monooxygenase: Trhn.
  Tetrahydrobiopterin <=> 6-(1'-Hydroxy-2'-oxopropyl)-tetrahydropterin. Tetrahydrobiopterin + NADP+ <=> 6-(1'-Hydroxy-2'-oxopropyl)-tetrahydropterin + NADPH + H+ (R11764, EC 1.1.1.21). Catalysed by aldehyde reductase: 117240154, 117240155, 117240156.
  6-(1'-Hydroxy-2'-oxopropyl)-tetrahydropterin <=> 6-Pyruvoyltetrahydropterin. 6-(1'-Hydroxy-2'-oxopropyl)-tetrahydropterin + NADP+ <=> 6-Pyruvoyltetrahydropterin + NADPH + H+ (R11763, EC 1.1.1.153). Catalysed by sepiapterin reductase: Sptr.
  Tetrahydrobiopterin <=> 7,8-Dihydrobiopterin. Tetrahydrobiopterin + NADP+ <=> 7,8-Dihydrobiopterin + NADPH + H+ (R11765, EC 1.5.1.3). Catalysed by dihydrofolate reductase: Dhfr.
  N-Acetylneuraminate <=> N-Acetyl-D-mannosamine. N-Acetylneuraminate <=> N-Acetyl-D-mannosamine + Pyruvate (R01811, EC 4.1.3.3). Catalysed by N-acetylneuraminate lyase: 117235775.
  Tyramine <=> 4-Hydroxyphenylacetaldehyde. Tyramine + H2O + Oxygen <=> 4-Hydroxyphenylacetaldehyde + Ammonia + Hydrogen peroxide (R02382, EC 1.4.3.4). Catalysed by monoamine oxidase: 117242781.
  Very-long-chain acyl-CoA <=> Very-long-chain trans-2,3-dehydroacyl-CoA. Very-long-chain acyl-CoA + NADP+ <=> Very-long-chain trans-2,3-dehydroacyl-CoA + NADPH + H+ (R10828, EC 1.3.1.93). Catalysed by very-long-chain enoyl-CoA reductase: Sc2 (117238802).
  Sphinganine <=> Sphinganine 1-phosphate. ATP + Sphinganine <=> ADP + Sphinganine 1-phosphate (R02976, EC 2.7.1.91). Catalysed by sphingosine kinase: Sk2.
  Sphinganine 1-phosphate <=> Ethanolamine phosphate. Sphinganine 1-phosphate <=> Ethanolamine phosphate + Hexadecanal (R02464, EC 4.1.2.27). Catalysed by sphinganine-1-phosphate aldolase: Sply.
  Ethanolamine phosphate <=> Acetaldehyde. Ethanolamine phosphate + H2O <=> Acetaldehyde + Ammonia + Orthophosphate (R00748, EC 4.2.3.2). Catalysed by ethanolamine-phosphate phospho-lyase: 117231929.
  Sphinganine <=> Dihydroceramide. Dihydroceramide + H2O <=> Fatty acid + Sphinganine (R06518, EC 3.5.1.23). Catalysed by neutral ceramidase: CDase.
  Sphinganine <=> Sphinganine 1-phosphate. Sphinganine 1-phosphate + H2O <=> Sphinganine + Orthophosphate (R06520, EC 3.1.3.4). Catalysed by phospholipid phosphatase: wun, 117239555; sphingosine-1-phosphate phosphatase 1: 117238084.
  Phytosphingosine <=> Phytoceramide. Phytoceramide + H2O <=> Fatty acid + Phytosphingosine (R06528, EC 3.5.1.23). Catalysed by neutral ceramidase: CDase.
  N-Acylsphingosine <=> Ceramide 1-phosphate. ATP + N-Acylsphingosine <=> ADP + Ceramide 1-phosphate (R01495, EC 2.7.1.138). Catalysed by ceramide kinase: Cerk (117237354).
  N-Acylsphingosine <=> Sphingosine. Acyl-CoA + Sphingosine <=> CoA + N-Acylsphingosine (R01496, EC 2.3.1.291). Catalysed by sphingoid base N-palmitoyltransferase: schlank.
  Sphingosine <=> Sphingosine 1-phosphate. Sphingosine 1-phosphate + H2O <=> Sphingosine + Orthophosphate (R06521, EC 3.1.3.4). Catalysed by phospholipid phosphatase: wun, 117239555; sphingosine-1-phosphate phosphatase 1: 117238084.
  N-Acylsphingosine <=> Glucosylceramide. Glucosylceramide + H2O <=> D-Glucose + N-Acylsphingosine (R01498, EC 3.2.1.45). Catalysed by glucosylceramidase: 117233136, 117233260.
  N-Acylsphingosine <=> Sphingomyelin. Sphingomyelin + H2O <=> N-Acylsphingosine + Choline phosphate (R02541, EC 3.1.4.12). Catalysed by sphingomyelin phosphodiesterase: 117233533; sphingomyelin phosphodiesterase 2: nSMase (117234241).
  N-Acylsphingosine <=> Ceramide 1-phosphate. Ceramide 1-phosphate + H2O <=> N-Acylsphingosine + Orthophosphate (R06522, EC 3.1.3.4). Catalysed by phospholipid phosphatase: wun, 117239555; sphingosine-1-phosphate phosphatase 1: 117238084.
  N-Acylsphingosine <=> Sphingomyelin. N-Acylsphingosine + Phosphatidylcholine <=> Sphingomyelin + 1,2-Diacyl-sn-glycerol (R08969, EC 2.7.8.27). Catalysed by sphingomyelin synthase / ceramide phosphoethanolamine synthase / phosphatidylethanolamine phospholipase C: 117240396.
  S-(Hydroxymethyl)glutathione <=> S-Formylglutathione. S-(Hydroxymethyl)glutathione + NAD+ <=> S-Formylglutathione + NADH + H+ (R06983, EC 1.1.1.284). Catalysed by S-(hydroxymethyl)glutathione dehydrogenase / alcohol dehydrogenase: Fdh.
  S-Formylglutathione <=> Formate. S-Formylglutathione + H2O <=> Formate + Glutathione (R00527, EC 3.1.2.12). Catalysed by S-formylglutathione hydrolase: 117231879.
  (GlcNAc)2 (Man)5 (Asn)1 <=> (GlcNAc)3 (Man)5 (Asn)1. UDP-N-acetyl-D-glucosamine + G00012 <=> UDP + G00013 (R05983, EC 2.4.1.101). Catalysed by alpha-1,3-mannosyl-glycoprotein beta-1,2-N-acetylglucosaminyltransferase: Mgat1 (117242313).
  (GalNAc)2 (GlcA)1 (S)2 <=> DWA-2. G12336 + H2O <=> DWA-2 + N-Acetylgalactosamine 4-sulfate (R07825, EC 3.2.1.35). Catalysed by hyaluronoglucosaminidase: 117242244.
  Molybdoenzyme molybdenum cofactor <=> Thio-molybdenum cofactor. Molybdoenzyme molybdenum cofactor + L-Cysteine + Reduced acceptor + H+ <=> Thio-molybdenum cofactor + L-Alanine + H2O + Acceptor (R11583, EC 2.8.1.9). Catalysed by molybdenum cofactor sulfurtransferase: mal (117235846).
  Dopamine <=> 3,4-Dihydroxyphenylacetaldehyde. Dopamine + H2O + Oxygen <=> 3,4-Dihydroxyphenylacetaldehyde + Ammonia + Hydrogen peroxide (R04300, EC 1.4.3.4). Catalysed by monoamine oxidase: 117242781.
  3-Methoxytyramine <=> 3-Methoxy-4-hydroxyphenylacetaldehyde. 3-Methoxytyramine + H2O + Oxygen <=> 3-Methoxy-4-hydroxyphenylacetaldehyde + Hydrogen peroxide + Ammonia (R04890, EC 1.4.3.4). Catalysed by monoamine oxidase: 117242781.
  3-Methoxy-4-hydroxyphenylacetaldehyde <=> Homovanillate. 3-Methoxy-4-hydroxyphenylacetaldehyde + NAD+ + H2O <=> Homovanillate + NADH + H+ (R04888, EC 1.2.1.5). Catalysed by aldehyde dehydrogenase (NAD(P)+): Aldh-III.
  3-Methoxy-4-hydroxyphenylacetaldehyde <=> Homovanillate. 3-Methoxy-4-hydroxyphenylacetaldehyde + NADP+ + H2O <=> Homovanillate + NADPH + H+ (R04889, EC 1.2.1.5). Catalysed by aldehyde dehydrogenase (NAD(P)+): Aldh-III.
  gamma-L-Glutamyl-L-cysteine <=> 5-Oxoproline + L-Cysteine (R02743, EC 4.3.2.9). Catalysed by gamma-glutamylcyclotransferase: 117243262.
  Propanoate <=> Propanoyl-CoA. ATP + Propanoate + CoA <=> AMP + Diphosphate + Propanoyl-CoA (R00925, EC 6.2.1.1, 6.2.1.17). Catalysed by acetyl-CoA synthetase: AcCoAS; propionyl-CoA synthetase: 117236318.
  D-Tagatose 6-phosphate <=> D-Tagatose 1,6-bisphosphate. D-Tagatose 6-phosphate + ATP <=> D-Tagatose 1,6-bisphosphate + ADP (R03236, EC 2.7.1.11). Catalysed by 6-phosphofructokinase 1: Pfk.
  D-Tagatose 6-phosphate <=> D-Tagatose 1,6-bisphosphate. CTP + D-Tagatose 6-phosphate <=> CDP + D-Tagatose 1,6-bisphosphate (R03237, EC 2.7.1.11). Catalysed by 6-phosphofructokinase 1: Pfk.
  D-Tagatose 6-phosphate <=> D-Tagatose 1,6-bisphosphate. UTP + D-Tagatose 6-phosphate <=> UDP + D-Tagatose 1,6-bisphosphate (R03238, EC 2.7.1.11). Catalysed by 6-phosphofructokinase 1: Pfk.
  D-Tagatose 6-phosphate <=> D-Tagatose 1,6-bisphosphate. ITP + D-Tagatose 6-phosphate <=> IDP + D-Tagatose 1,6-bisphosphate (R03239, EC 2.7.1.11). Catalysed by 6-phosphofructokinase 1: Pfk.
  D-myo-Inositol 1,4,5-trisphosphate <=> 1D-myo-Inositol 1,4-bisphosphate. D-myo-Inositol 1,4,5-trisphosphate + H2O <=> 1D-myo-Inositol 1,4-bisphosphate + Orthophosphate (R03394, EC 3.1.3.56). Catalysed by inositol polyphosphate 5-phosphatase INPP5A: 5PtaseI; inositol polyphosphate 5-phosphatase INPP5J/K: 117235469.
  1D-myo-Inositol 1,4-bisphosphate <=> myo-Inositol 4-phosphate. 1D-myo-Inositol 1,4-bisphosphate + H2O <=> myo-Inositol 4-phosphate + Orthophosphate (R03393, EC 3.1.3.57). Catalysed by inositol polyphosphate 1-phosphatase: Ipp.
  myo-Inositol 4-phosphate <=> myo-Inositol. myo-Inositol 4-phosphate + H2O <=> myo-Inositol + Orthophosphate (R01186, EC 3.1.3.25). Catalysed by myo-inositol-1(or 4)-monophosphatase: 117230836, 117230848, 117239765, 117242151.
  D-myo-Inositol 1,4,5-trisphosphate <=> 1D-myo-Inositol 1,3,4,5-tetrakisphosphate. 1D-myo-Inositol 1,3,4,5-tetrakisphosphate + H2O <=> D-myo-Inositol 1,4,5-trisphosphate + Orthophosphate (R03434, EC 3.1.3.62). Catalysed by multiple inositol-polyphosphate phosphatase / 2,3-bisphosphoglycerate 3-phosphatase: Mipp2, 117243022, 117243023.
  1D-myo-Inositol 1,3,4,5-tetrakisphosphate <=> 1D-myo-Inositol 1,3,4-trisphosphate. ATP + 1D-myo-Inositol 1,3,4-trisphosphate <=> ADP + 1D-myo-Inositol 1,3,4,5-tetrakisphosphate (R03428, EC 2.7.1.159). Catalysed by inositol-1,3,4-trisphosphate 5/6-kinase / inositol-tetrakisphosphate 1-kinase: 117234605.
  D-myo-Inositol 1,4,5-trisphosphate <=> 1D-myo-Inositol 1,4,5,6-tetrakisphosphate. ATP + D-myo-Inositol 1,4,5-trisphosphate <=> ADP + 1D-myo-Inositol 1,4,5,6-tetrakisphosphate (R05800, EC 2.7.1.151). Catalysed by inositol-polyphosphate multikinase: Ipk2.
  1D-myo-Inositol 1,4,5,6-tetrakisphosphate <=> 1D-myo-Inositol 1,3,4,5,6-pentakisphosphate. ATP + 1D-myo-Inositol 1,4,5,6-tetrakisphosphate <=> ADP + 1D-myo-Inositol 1,3,4,5,6-pentakisphosphate (R05801, EC 2.7.1.151). Catalysed by inositol-polyphosphate multikinase: Ipk2.
  4-Aminobutyraldehyde <=> 4-Aminobutanoate. 4-Aminobutyraldehyde + NADP+ + H2O <=> 4-Aminobutanoate + NADPH + H+ (R01986, EC 1.2.1.3). Catalysed by aldehyde dehydrogenase (NAD+): Aldh, 117242272; aldehyde dehydrogenase family 7 member A1: Aldh7A1.
  4-Aminobutyraldehyde <=> 4-Aminobutanoate. 4-Aminobutyraldehyde + NAD+ + H2O <=> 4-Aminobutanoate + NADH + H+ (R02549, EC 1.2.1.3). Catalysed by aldehyde dehydrogenase (NAD+): Aldh, 117242272; aldehyde dehydrogenase family 7 member A1: Aldh7A1.
  Spermidine <=> Spermine. S-Adenosylmethioninamine + Spermidine <=> 5'-Methylthioadenosine + Spermine (R02869, EC 2.5.1.22). Catalysed by spermine synthase: Sms (117237102).
  5-Hydroxy-N-formylkynurenine <=> 5-Hydroxykynurenine. 5-Hydroxy-N-formylkynurenine + H2O <=> 5-Hydroxykynurenine + Formate (R04911, EC 3.5.1.9). Catalysed by arylformamidase: KFase.
  L-Noradrenaline <=> 3,4-Dihydroxymandelaldehyde. L-Noradrenaline + H2O + Oxygen <=> 3,4-Dihydroxymandelaldehyde + Ammonia + Hydrogen peroxide (R02532, EC 1.4.3.4). Catalysed by monoamine oxidase: 117242781.
  3,4-Dihydroxymandelaldehyde <=> L-Adrenaline. L-Adrenaline + H2O + Oxygen <=> 3,4-Dihydroxymandelaldehyde + Methylamine + Hydrogen peroxide (R02919, EC 1.4.3.4). Catalysed by monoamine oxidase: 117242781.
  L-Metanephrine <=> 3-Methoxy-4-hydroxyphenylglycolaldehyde. L-Metanephrine + H2O + Oxygen <=> 3-Methoxy-4-hydroxyphenylglycolaldehyde + Hydrogen peroxide + Methylamine (R04894, EC 1.4.3.4). Catalysed by monoamine oxidase: 117242781.
  3-Methoxy-4-hydroxyphenylglycolaldehyde <=> 3-Methoxy-4-hydroxymandelate. 3-Methoxy-4-hydroxyphenylglycolaldehyde + NAD+ + H2O <=> 3-Methoxy-4-hydroxymandelate + NADH + H+ (R04891, EC 1.2.1.5). Catalysed by aldehyde dehydrogenase (NAD(P)+): Aldh-III.
  3-Methoxy-4-hydroxyphenylglycolaldehyde <=> 3-Methoxy-4-hydroxymandelate. 3-Methoxy-4-hydroxyphenylglycolaldehyde + NADP+ + H2O <=> 3-Methoxy-4-hydroxymandelate + NADPH + H+ (R04892, EC 1.2.1.5). Catalysed by aldehyde dehydrogenase (NAD(P)+): Aldh-III.
  3,4-Dihydroxymandelaldehyde <=> 3,4-Dihydroxyphenylethyleneglycol. 3,4-Dihydroxyphenylethyleneglycol + NAD+ <=> 3,4-Dihydroxymandelaldehyde + NADH + H+ (R04880, EC 1.1.1.1). Catalysed by S-(hydroxymethyl)glutathione dehydrogenase / alcohol dehydrogenase: Fdh.
  3,4-Dihydroxymandelaldehyde <=> 3,4-Dihydroxymandelate. 3,4-Dihydroxymandelaldehyde + NAD+ + H2O <=> 3,4-Dihydroxymandelate + NADH + H+ (R04882, EC 1.2.1.5). Catalysed by aldehyde dehydrogenase (NAD(P)+): Aldh-III.
  3,4-Dihydroxymandelaldehyde <=> 3,4-Dihydroxymandelate. 3,4-Dihydroxymandelaldehyde + NADP+ + H2O <=> 3,4-Dihydroxymandelate + NADPH + H+ (R04883, EC 1.2.1.5). Catalysed by aldehyde dehydrogenase (NAD(P)+): Aldh-III.
  L-Normetanephrine <=> 3-Methoxy-4-hydroxyphenylglycolaldehyde. L-Normetanephrine + H2O + Oxygen <=> 3-Methoxy-4-hydroxyphenylglycolaldehyde + Ammonia + Hydrogen peroxide (R04893, EC 1.4.3.4). Catalysed by monoamine oxidase: 117242781.
  L-Glutamate 5-semialdehyde <=> L-Glutamate. L-Glutamate 5-semialdehyde + NAD+ + H2O <=> L-Glutamate + NADH + H+ (R00245, EC 1.2.1.88). Catalysed by 1-pyrroline-5-carboxylate dehydrogenase: P5CDh1.
  3'-Phosphoadenylyl sulfate <=> Adenylyl sulfate. 3'-Phosphoadenylyl sulfate + H2O <=> Adenylyl sulfate + Orthophosphate (R00508, EC 3.1.3.7). Catalysed by 3'(2'), 5'-bisphosphate nucleotidase: 117232457; Golgi-resident PAP phosphatase: 117233898.
  D-Galactose <=> Galactitol. D-Galactose + NADH + H+ <=> Galactitol + NAD+ (R01093, EC 1.1.1.21). Catalysed by aldehyde reductase: 117240154, 117240155, 117240156.
  D-Galactose <=> Galactitol. D-Galactose + NADPH + H+ <=> Galactitol + NADP+ (R01095, EC 1.1.1.21). Catalysed by aldehyde reductase: 117240154, 117240155, 117240156.
  Lactose <=> alpha-D-Glucose + D-Galactose. Lactose + H2O <=> alpha-D-Glucose + D-Galactose (R01678, EC 3.2.1.23). Catalysed by beta-galactosidase: 117242768.
  1-Alkyl-2-acylglycerol <=> 1-Alkyl-2-acylglycerophosphoethanolamine. CDP-ethanolamine + 1-Alkyl-2-acylglycerol <=> CMP + 1-Alkyl-2-acylglycerophosphoethanolamine (R06364, EC 2.7.8.1). Catalysed by ethanolaminephosphotransferase: 117242504; choline/ethanolamine phosphotransferase: bbc.
  sn-Glycerol 3-phosphate <=> Glycerone phosphate. sn-Glycerol 3-phosphate + NAD+ <=> Glycerone phosphate + NADH + H+ (R00842, EC 1.1.1.8). Catalysed by glycerol-3-phosphate dehydrogenase (NAD+): Gpdh1 (117231866), 117231867.

Name of this pathway: Metabolic pathways - Bombus vosnesenskii (yellow-faced bumblebee)
KEGG pathway bvk01100
